Glycerolipid metabolism in Streptococcus iniae 9117
Subsystem of 386894.6 (emmamglass/ProbioticsAndWomensHealth), a genome-scale metabolic model of Streptococcus iniae 9117. It holds 7 reactions and 11 genes.
The model file names no subsystems; reactions are grouped by the subsystem or pathway that their identifiers have in BiGG, VMH, KEGG or MetaCyc, so a group may be only a fragment of its pathway.
The model names genes by KEGG entries, such as sik:K710_0490. These are probably homologs, not this organism's own genes.

1. Digalactosyl-diacylglycerol galactohydrolase (rxn15469_c), EC 3.2.1.22
   2,3-Di-O-acyl-1-O-(6-O-alpha-D-galactosyl-beta-D-galactosyl)-D- glycerol + H2O <-> MGDG + alpha-D-Galactose  (cytosol)
   Genes: sik:K710_0490

2. Phosphatidylglycerol:Membrane-Derived-Oligosaccharide-D-Glucose Glycerophosphotransferase (rxn06850_c), EC 2.7.8.20
   Diglucosyl-diacylglycerol + Phosphatidylglycerol <-> Glycerophosphoglycoglycerolipid + 1,2-Diacyl-sn-glycerol  (cytosol)
   Genes: siq:DQ08_05605 or sik:K710_1817

3. ATP:1,2-diacylglycerol 3-phosphotransferase (rxn06139_c), EC 2.7.1.107
   1,2-Diacyl-sn-glycerol + ATP <-> 1,2-diacyl-sn-glycerol 3-phosphate + ADP + H+  (cytosol)
   Genes: apr:Apre_0330 or sik:K710_1275 or siq:DQ08_04610 or jeh:EJN90_04095

4. UDPglucose:1,2-diacylglycerol 3-D-glucosyltransferase (rxn06219_c), EC 2.4.1.157, 2.4.1.336
   UDP-glucose + 1,2-Diacyl-sn-glycerol <-> Glcbeta1->3acyl2Gro + UDP  (cytosol)
   Genes: mpz:Marpi_0366

5. ATP:glycerone phosphotransferase (rxn00744_c), EC 2.7.1.29
   ATP + Glycerone <-> ADP + H+ + Glycerone-phosphate  (cytosol)
   Genes: llc:LACR_0250

6. ATP:glycerol 3-phosphotransferase (rxn00615_c), EC 2.7.1.30
   Glycerol + ATP <-> Glycerol-3-phosphate + ADP + H+  (cytosol)
   Genes: sik:K710_1697

7. Sn-Glycerol-3-Phosphate Phosphohydrolase (rxn00610_c), EC 3.1.3.21
   Glycerol-3-phosphate + H2O -> Glycerol + Phosphate  (cytosol)
   Genes: apak:AP3564_14910